# Phenylalanine metabolism - Acinetobacter sp. ESL0695
KEGG pathway aces00360
Organism: Acinetobacter sp. ESL0695
The steps and any description are KEGG's general ones. This genome's genes are matched to them by orthology.
Only part of this genome's gene assignments is listed here.
Class: Metabolism > Amino acid metabolism

## Reactions
Phenylpyruvate <=> L-Phenylalanine. L-Phenylalanine + 2-Oxoglutarate <=> Phenylpyruvate + L-Glutamate (R00694, EC 2.6.1.9). Catalysed by histidinol-phosphate aminotransferase: hisC (OZX61_02565).
